Pathway: Metabolic pathways - Streptomyces atratus (part 3 of 9)
KEGG pathway sata01100
Organism: Streptomyces atratus (Prokaryotes > Bacteria > Actinomycetota > Streptomyces)
The steps and any description are KEGG's general ones. This genome's genes are matched to them by orthology.
Only part of this genome's gene assignments is listed here.

Pyrimidine deoxyribonucleotide biosynthesis, UDP => dTTP (module M00938, complete in this genome)
6) dTDP <=> dTTP. ATP + dTDP <=> ADP + dTTP (R02093, EC 2.7.4.6). Catalysed by nucleoside-diphosphate kinase: C5746_14055.

Adenine ribonucleotide degradation, AMP => Urate (module M00958, complete in this genome)
1) AMP <=> IMP. Reaction R00181.
2) IMP <=> Inosine. IMP + H2O <=> Inosine + Orthophosphate (R01126, EC 3.1.3.5). Catalysed by 5'-nucleotidase: C5746_09030; 5'-nucleotidase: C5746_15355.
3) From the substrate of step 1: AMP <=> Adenosine. AMP + H2O <=> Adenosine + Orthophosphate (R00183, EC 3.1.3.5). Catalysed by 5'-nucleotidase: C5746_09030; 5'-nucleotidase: C5746_15355.
4) Adenosine <=> Inosine. Adenosine + H2O <=> Inosine + Ammonia (R01560, EC 3.5.4.4). Catalysed by adenosine deaminase: add (C5746_04470), C5746_22975, C5746_25790; purine-nucleoside/S-methyl-5'-thioadenosine phosphorylase / adenosine deaminase: pgeF (C5746_11400).
5) Inosine <=> Hypoxanthine. Inosine + Orthophosphate <=> Hypoxanthine + alpha-D-Ribose 1-phosphate (R01863, EC 2.4.2.1). Catalysed by purine-nucleoside phosphorylase: C5746_25900; purine-nucleoside/S-methyl-5'-thioadenosine phosphorylase / adenosine deaminase: pgeF.
6) Hypoxanthine <=> Xanthine. Hypoxanthine + NAD+ + H2O <=> Xanthine + NADH + H+ (R01768, EC 1.17.1.4). Catalysed by xanthine dehydrogenase YagR molybdenum-binding subunit: C5746_03290, C5746_41170; xanthine dehydrogenase YagS FAD-binding subunit: C5746_03295, C5746_41175; xanthine dehydrogenase YagT iron-sulfur-binding subunit: C5746_03300.
7) Xanthine <=> Urate. Reaction R02103 (C5746_03290, C5746_41170, C5746_03295, C5746_41175, C5746_03300), as in step 1 of module M00546.

Menaquinone biosynthesis, futalosine pathway (module M00930, complete in this genome)
1) Chorismate <=> 3-[(1-Carboxyvinyl)oxy]benzoate. Chorismate <=> 3-[(1-Carboxyvinyl)oxy]benzoate + H2O (R10666, EC 4.2.1.151). Catalysed by chorismate dehydratase: C5746_24080.
2) 3-[(1-Carboxyvinyl)oxy]benzoate <=> 6-Amino-6-deoxyfutalosine. S-Adenosyl-L-methionine + 3-[(1-Carboxyvinyl)oxy]benzoate + H2O <=> 6-Amino-6-deoxyfutalosine + L-Methionine + HCO3- (R10667, EC 2.5.1.120). Catalysed by aminodeoxyfutalosine synthase: C5746_18140.
3) 6-Amino-6-deoxyfutalosine <=> Futalosine. 6-Amino-6-deoxyfutalosine + H2O <=> Futalosine + Ammonia (R10695, EC 3.5.4.40). Catalysed by aminodeoxyfutalosine deaminase: C5746_30100.
4) Futalosine <=> Dehypoxanthine futalosine. Futalosine + H2O <=> Dehypoxanthine futalosine + Hypoxanthine (R08587, EC 3.2.2.26). Catalysed by futalosine hydrolase: C5746_23215.
5) Dehypoxanthine futalosine <=> Cyclic dehypoxanthine futalosine. Dehypoxanthine futalosine + S-Adenosyl-L-methionine <=> Cyclic dehypoxanthine futalosine + 5'-Deoxyadenosine + L-Methionine (R08588, EC 1.21.98.1). Catalysed by cyclic dehypoxanthinyl futalosine synthase: mqnC (C5746_24090).
6) Cyclic dehypoxanthine futalosine <=> 1,4-Dihydroxy-6-naphthoate. Cyclic dehypoxanthine futalosine <=> 1,4-Dihydroxy-6-naphthoate + Glycerone (R08589, EC 4.1.99.29). Catalysed by 5,8-dihydroxy-2-naphthoate synthase: C5746_23210.

Ornithine-ammonia cycle (module M00978, complete in this genome)
1) Ammonia <=> L-Glutamine. ATP + L-Glutamate + Ammonia <=> ADP + Orthophosphate + L-Glutamine (R00253, EC 6.3.1.2). Catalysed by glutamine synthetase: C5746_08515, glnA (C5746_12015), C5746_12100, glnA (C5746_12280).
2) L-Glutamine <=> Carbamoyl phosphate. 2 ATP + L-Glutamine + HCO3- + H2O <=> 2 ADP + Orthophosphate + L-Glutamate + Carbamoyl phosphate (R00575, EC 6.3.5.5). Catalysed by carbamoyl-phosphate synthase large subunit: C5746_02650, carB (C5746_07850); carbamoyl-phosphate synthase small subunit: C5746_07855.
3) Carbamoyl phosphate <=> L-Citrulline. Carbamoyl phosphate + L-Ornithine <=> Orthophosphate + L-Citrulline (R01398, EC 2.1.3.3). Catalysed by ornithine carbamoyltransferase: argF (C5746_31680).
4) L-Citrulline <=> N-(L-Arginino)succinate. ATP + L-Citrulline + L-Aspartate <=> AMP + Diphosphate + N-(L-Arginino)succinate (R01954, EC 6.3.4.5). Catalysed by argininosuccinate synthase: C5746_08335, C5746_37935.
5) N-(L-Arginino)succinate <=> L-Arginine. N-(L-Arginino)succinate <=> Fumarate + L-Arginine (R01086, EC 4.3.2.1). Catalysed by argininosuccinate lyase: argH (C5746_08330).
6) L-Arginine <=> CO2 + Ammonia. L-Arginine + 2 H2O <=> L-Ornithine + CO2 + 2 Ammonia (R13308, EC 3.5.3.27). Catalysed by arginine dihydrolase: C5746_12455.

Guanine ribonucleotide biosynthesis, IMP => GDP,GTP (module M00050, complete in this genome)
1) IMP <=> Xanthosine 5'-phosphate. IMP + NAD+ + H2O <=> Xanthosine 5'-phosphate + NADH + H+ (R01130, EC 1.1.1.205). Catalysed by IMP dehydrogenase: C5746_25190, C5746_25195.
2) Xanthosine 5'-phosphate <=> GMP. ATP + Xanthosine 5'-phosphate + Ammonia <=> AMP + Diphosphate + GMP (R01230, EC 6.3.5.2). Catalysed by GMP synthase (glutamine-hydrolysing): C5746_25260. Alternatively: ATP + Xanthosine 5'-phosphate + L-Glutamine + H2O <=> AMP + Diphosphate + GMP + L-Glutamate (R01231, EC 6.3.5.2). Catalysed by GMP synthase (glutamine-hydrolysing): C5746_25260.
3) GMP <=> GDP. ATP + GMP <=> ADP + GDP (R00332, EC 2.7.4.8). Catalysed by guanylate kinase: C5746_07830, C5746_34925.
4) GDP <=> GTP. ATP + GDP <=> ADP + GTP (R00330, EC 2.7.4.6). Catalysed by nucleoside-diphosphate kinase: C5746_14055.

Pyrimidine ribonucleotide biosynthesis, UMP => UDP/UTP,CDP/CTP (module M00052, complete in this genome)
1) UMP <=> UDP. ATP + UMP <=> ADP + UDP (R00158, EC 2.7.4.22). Catalysed by uridylate kinase: C5746_29980.
2) UDP <=> UTP. ATP + UDP <=> ADP + UTP (R00156, EC 2.7.4.6). Catalysed by nucleoside-diphosphate kinase: C5746_14055.
3) UTP <=> CTP. ATP + UTP + Ammonia <=> ADP + Orthophosphate + CTP (R00571, EC 6.3.4.2). Catalysed by CTP synthase: C5746_09680. Alternatively: ATP + UTP + L-Glutamine + H2O <=> ADP + Orthophosphate + CTP + L-Glutamate (R00573, EC 6.3.4.2). Catalysed by CTP synthase: C5746_09680.
4) CTP <=> CDP. ATP + CDP <=> ADP + CTP (R00570, EC 2.7.4.6). Catalysed by nucleoside-diphosphate kinase: C5746_14055.

Ectoine biosynthesis, aspartate => ectoine (module M00033, complete in this genome)
1) L-Aspartate <=> 4-Phospho-L-aspartate. Reaction R00480 (C5746_19415), as in step 1 of module M00016.
2) 4-Phospho-L-aspartate <=> L-Aspartate 4-semialdehyde. Reaction R02291 (C5746_14335, C5746_19410), as in step 2 of module M00016.
3) L-Aspartate 4-semialdehyde <=> L-2,4-Diaminobutanoate. L-Glutamate + L-Aspartate 4-semialdehyde <=> 2-Oxoglutarate + L-2,4-Diaminobutanoate (R06977, EC 2.6.1.76). Catalysed by diaminobutyrate-2-oxoglutarate transaminase: ectB (C5746_01640), ectB (C5746_10220), C5746_30770.
4) L-2,4-Diaminobutanoate <=> N(gamma)-Acetyldiaminobutyrate. L-2,4-Diaminobutanoate + Acetyl-CoA <=> N(gamma)-Acetyldiaminobutyrate + CoA (R06978, EC 2.3.1.178). Catalysed by L-2,4-diaminobutyric acid acetyltransferase: ectA (C5746_10215).
5) N(gamma)-Acetyldiaminobutyrate <=> Ectoine. N(gamma)-Acetyldiaminobutyrate <=> H2O + Ectoine (R06979, EC 4.2.1.108). Catalysed by L-ectoine synthase: ectC (C5746_10225).

NAD biosynthesis, aspartate => quinolinate => NAD (module M00115, complete in this genome)
1) L-Aspartate <=> Iminoaspartate. L-Aspartate + Oxygen <=> Iminoaspartate + Hydrogen peroxide (R00481, EC 1.4.3.16). Catalysed by L-aspartate oxidase: C5746_18785.
2) Iminoaspartate <=> Quinolinate. Quinolinate + 2 H2O + Orthophosphate <=> Iminoaspartate + Glycerone phosphate (R04292, EC 2.5.1.72). Catalysed by quinolinate synthase: C5746_11815.
3) Quinolinate <=> Nicotinate D-ribonucleotide. Nicotinate D-ribonucleotide + Diphosphate + CO2 <=> Quinolinate + 5-Phospho-alpha-D-ribose 1-diphosphate (R03348, EC 2.4.2.19). Catalysed by nicotinate-nucleotide pyrophosphorylase (carboxylating): C5746_18780.
4) Nicotinate D-ribonucleotide <=> Deamino-NAD+. ATP + Nicotinate D-ribonucleotide <=> Diphosphate + Deamino-NAD+ (R03005, EC 2.7.7.1, 2.7.7.18). Catalysed by nicotinate-nucleotide adenylyltransferase: C5746_13900; HTH-type transcriptional regulator, transcriptional repressor of NAD biosynthesis genes: C5746_09630.
5) Deamino-NAD+ <=> NAD+. ATP + Deamino-NAD+ + L-Glutamine + H2O <=> AMP + Diphosphate + NAD+ + L-Glutamate (R00257, EC 6.3.5.1). Catalysed by NAD+ synthase (glutamine-hydrolysing): C5746_12305.

Coenzyme A biosynthesis, pantothenate => CoA (module M00120, complete in this genome)
1) Pantothenate <=> D-4'-Phosphopantothenate. ATP + Pantothenate <=> ADP + D-4'-Phosphopantothenate (R03018, EC 2.7.1.33). Catalysed by type I pantothenate kinase: C5746_24935; type III pantothenate kinase: C5746_18775.
2) D-4'-Phosphopantothenate <=> (R)-4'-Phosphopantothenoyl-L-cysteine. CTP + D-4'-Phosphopantothenate + L-Cysteine <=> CMP + Diphosphate + (R)-4'-Phosphopantothenoyl-L-cysteine (R04231, EC 6.3.2.5). Catalysed by phosphopantothenoylcysteine decarboxylase / phosphopantothenate---cysteine ligase: coaBC (C5746_07820).
3) (R)-4'-Phosphopantothenoyl-L-cysteine <=> Pantetheine 4'-phosphate. (R)-4'-Phosphopantothenoyl-L-cysteine <=> Pantetheine 4'-phosphate + CO2 (R03269, EC 4.1.1.36). Catalysed by phosphopantothenoylcysteine decarboxylase / phosphopantothenate---cysteine ligase: coaBC.
4) Pantetheine 4'-phosphate <=> Dephospho-CoA. ATP + Pantetheine 4'-phosphate <=> Diphosphate + Dephospho-CoA (R03035, EC 2.7.7.3). Catalysed by pantetheine-phosphate adenylyltransferase: C5746_29710.
5) Dephospho-CoA <=> CoA. ATP + Dephospho-CoA <=> ADP + CoA (R00130, EC 2.7.1.24). Catalysed by dephospho-CoA kinase: C5746_10830.

Biotin biosynthesis, pimeloyl-ACP/CoA => biotin (module M00123, complete in this genome)
1) Pimeloyl-[acyl-carrier protein] <=> 8-Amino-7-oxononanoate. Pimeloyl-[acyl-carrier protein] + L-Alanine <=> 8-Amino-7-oxononanoate + Acyl-carrier protein + CO2 (R10124, EC 2.3.1.47). Catalysed by 8-amino-7-oxononanoate synthase: C5746_06690.
2) New starting compound: Pimeloyl-CoA <=> 8-Amino-7-oxononanoate. Pimeloyl-CoA + L-Alanine <=> 8-Amino-7-oxononanoate + CoA + CO2 (R03210, EC 2.3.1.47). Catalysed by 8-amino-7-oxononanoate synthase: C5746_06690.
3) 8-Amino-7-oxononanoate <=> 7,8-Diaminononanoate. S-Adenosyl-L-methionine + 8-Amino-7-oxononanoate <=> S-Adenosyl-4-methylthio-2-oxobutanoate + 7,8-Diaminononanoate (R03231, EC 2.6.1.62). Catalysed by adenosylmethionine---8-amino-7-oxononanoate aminotransferase: C5746_06700.
4) 7,8-Diaminononanoate <=> Dethiobiotin. ATP + 7,8-Diaminononanoate + CO2 <=> ADP + Orthophosphate + Dethiobiotin (R03182, EC 6.3.3.3). Catalysed by dethiobiotin synthetase: C5746_06705.
5) Dethiobiotin <=> Biotin. Dethiobiotin + Sulfur donor + 2 S-Adenosyl-L-methionine + 2 e- + 2 H+ <=> Biotin + 2 L-Methionine + 2 5'-Deoxyadenosine (R01078, EC 2.8.1.6). Catalysed by biotin synthase: C5746_06695.

GABA (gamma-Aminobutyrate) shunt (module M00027, complete in this genome)
1) L-Glutamate <=> 4-Aminobutanoate. L-Glutamate <=> 4-Aminobutanoate + CO2 (R00261, EC 4.1.1.15). Catalysed by glutamate decarboxylase: C5746_18965.
2) 4-Aminobutanoate <=> Succinate semialdehyde. 4-Aminobutanoate + 2-Oxoglutarate <=> Succinate semialdehyde + L-Glutamate (R01648, EC 2.6.1.19). Catalysed by 4-aminobutyrate aminotransferase: C5746_33995; 4-aminobutyrate aminotransferase / (S)-3-amino-2-methylpropionate transaminase / 5-aminovalerate transaminase: gabT (C5746_30165).
3) Succinate semialdehyde <=> Succinate. Succinate semialdehyde + NAD+ + H2O <=> Succinate + NADH + H+ (R00713, EC 1.2.1.16). Catalysed by succinate-semialdehyde dehydrogenase / glutarate-semialdehyde dehydrogenase: C5746_03280, gabD2 (C5746_25235). Alternatively: Succinate semialdehyde + NADP+ + H2O <=> Succinate + NADPH + H+ (R00714, EC 1.2.1.16, 1.2.1.79). Catalysed by succinate-semialdehyde dehydrogenase / glutarate-semialdehyde dehydrogenase: C5746_03280, gabD2.

Methionine degradation (module M00035, complete in this genome)
1) L-Methionine <=> S-Adenosyl-L-methionine. Orthophosphate + Diphosphate + S-Adenosyl-L-methionine <=> ATP + L-Methionine + H2O (R00177, EC 2.5.1.6). Catalysed by S-adenosylmethionine synthetase: C5746_07815.
2) S-Adenosyl-L-methionine <=> S-Adenosyl-L-homocysteine. S-Adenosyl-L-methionine + DNA cytosine <=> S-Adenosyl-L-homocysteine + 5-Methylcytosine in DNA (R04858, EC 2.1.1.37). Catalysed by DNA (cytosine-5)-methyltransferase 1: C5746_32065.
3) S-Adenosyl-L-homocysteine <=> L-Homocysteine. S-Adenosyl-L-homocysteine + H2O <=> Adenosine + L-Homocysteine (R00192, EC 3.13.2.1). Catalysed by adenosylhomocysteinase: C5746_16480.
4) L-Serine + L-Homocysteine <=> L-Cystathionine. L-Serine + L-Homocysteine <=> L-Cystathionine + H2O (R01290, EC 4.2.1.22). Catalysed by cystathionine beta-synthase: C5746_16830.

Adenine ribonucleotide biosynthesis, IMP => ADP,ATP (module M00049, complete in this genome)
1) IMP <=> N6-(1,2-Dicarboxyethyl)-AMP. GTP + IMP + L-Aspartate <=> GDP + Orthophosphate + N6-(1,2-Dicarboxyethyl)-AMP (R01135, EC 6.3.4.4). Catalysed by adenylosuccinate synthase: C5746_19530.
2) N6-(1,2-Dicarboxyethyl)-AMP <=> AMP. N6-(1,2-Dicarboxyethyl)-AMP <=> Fumarate + AMP (R01083, EC 4.3.2.2). Catalysed by adenylosuccinate lyase: C5746_06755.
3) AMP <=> ADP. ATP + AMP <=> 2 ADP (R00127, EC 2.7.4.3). Catalysed by adenylate kinase: C5746_24850.
4) ADP <=> ATP. ATP + NDP <=> ADP + Nucleoside triphosphate (R00331, EC 2.7.4.6). Catalysed by nucleoside-diphosphate kinase: C5746_14055.

Assimilatory sulfate reduction, sulfate => H2S (module M00176, complete in this genome)
1) Sulfate <=> Adenylyl sulfate. ATP + Sulfate <=> Diphosphate + Adenylyl sulfate (R00529, EC 2.7.7.4). Catalysed by sulfate adenylyltransferase subunit 1: C5746_32870; sulfate adenylyltransferase subunit 2: C5746_32875.
2) Adenylyl sulfate <=> 3'-Phosphoadenylyl sulfate. ATP + Adenylyl sulfate <=> ADP + 3'-Phosphoadenylyl sulfate (R00509, EC 2.7.1.25). Catalysed by adenylylsulfate kinase: cysC (C5746_32880).
3) 3'-Phosphoadenylyl sulfate <=> Sulfite. Thioredoxin + 3'-Phosphoadenylyl sulfate <=> Thioredoxin disulfide + Sulfite + Adenosine 3',5'-bisphosphate (R02021, EC 1.8.4.8). Catalysed by phosphoadenosine phosphosulfate reductase: C5746_32885.
4) Sulfite <=> Hydrogen sulfide. Hydrogen sulfide + 6 Oxidized ferredoxin + 3 H2O <=> Sulfite + 6 Reduced ferredoxin + 6 H+ (R00859, EC 1.8.7.1). Catalysed by sulfite reductase (ferredoxin): C5746_32895.

UDP-Glc biosynthesis, Glc => UDP-Glc (module M00549, complete in this genome)
1) alpha-D-Glucose <=> alpha-D-Glucose 6-phosphate. Reaction R01786 (C5746_04740, C5746_05565, C5746_11655, C5746_22865, C5746_33710), as in step 1 of module M00001. Alternatively: Reaction R02189 (C5746_26865), as in step 1 of module M00001.
2) alpha-D-Glucose 6-phosphate <=> D-Glucose 1-phosphate. D-Glucose 1-phosphate <=> alpha-D-Glucose 6-phosphate (R00959, EC 5.4.2.2). Catalysed by phosphoglucomutase: C5746_03740.
3) D-Glucose 1-phosphate <=> UDP-glucose. UTP + D-Glucose 1-phosphate <=> Diphosphate + UDP-glucose (R00289, EC 2.7.7.9). Catalysed by UTP--glucose-1-phosphate uridylyltransferase: galU (C5746_17520).

Glycine cleavage system (module M00621, complete in this genome)
1) Glycine + Lipoylprotein <=> [Protein]-S8-aminomethyldihydrolipoyllysine + CO2 (R03425, EC 1.4.4.2). Catalysed by glycine cleavage system P protein (glycine dehydrogenase): C5746_07275; glycine cleavage system P protein (glycine dehydrogenase) subunit 1: C5746_06335; glycine cleavage system P protein (glycine dehydrogenase) subunit 2: C5746_06340.
2) [Protein]-S8-aminomethyldihydrolipoyllysine + Tetrahydrofolate <=> Dihydrolipoylprotein + 5,10-Methylenetetrahydrofolate + Ammonia (R04125, EC 2.1.2.10). Catalysed by glycine cleavage system T protein (aminomethyltransferase): gcvT (C5746_29025).
3) Dihydrolipoylprotein <=> Lipoylprotein. Dihydrolipoylprotein + NAD+ <=> Lipoylprotein + NADH + H+ (R03815, EC 1.8.1.4). Catalysed by dihydrolipoyl dehydrogenase: lpdA.
4) From the substrate of step 2: Glycine + Tetrahydrofolate <=> Ammonia + 5,10-Methylenetetrahydrofolate. Glycine + Tetrahydrofolate + NAD+ <=> 5,10-Methylenetetrahydrofolate + Ammonia + CO2 + NADH + H+ (R01221, EC 1.4.1.27). Catalysed by glycine cleavage system P protein (glycine dehydrogenase): C5746_07275; glycine cleavage system P protein (glycine dehydrogenase) subunit 1: C5746_06335; glycine cleavage system P protein (glycine dehydrogenase) subunit 2: C5746_06340; dihydrolipoyl dehydrogenase: lpdA; glycine cleavage system T protein (aminomethyltransferase): gcvT; glycine cleavage system H protein: gcvH (C5746_29020).

Galactose degradation, Leloir pathway, galactose => alpha-D-glucose-1P (module M00632, complete in this genome)
1) D-Galactose <=> alpha-D-Galactose (R10619, EC 5.1.3.3). Catalysed by aldose 1-epimerase: C5746_13325, C5746_19615.
2) alpha-D-Galactose <=> alpha-D-Galactose 1-phosphate. ATP + alpha-D-Galactose <=> ADP + alpha-D-Galactose 1-phosphate (R01092, EC 2.7.1.6). Catalysed by galactokinase: galK (C5746_17180).
3) alpha-D-Galactose 1-phosphate + UDP-glucose <=> UDP-alpha-D-galactose + D-Glucose 1-phosphate. UDP-glucose + alpha-D-Galactose 1-phosphate <=> D-Glucose 1-phosphate + UDP-alpha-D-galactose (R00955, EC 2.7.7.12). Catalysed by UDPglucose--hexose-1-phosphate uridylyltransferase: galT (C5746_17190).
4) UDP-alpha-D-galactose <=> UDP-glucose. UDP-glucose <=> UDP-alpha-D-galactose (R00291, EC 5.1.3.2). Catalysed by UDP-glucose 4-epimerase: galE (C5746_17185), C5746_18550, galE (C5746_32255), galE (C5746_35800).

Leucine biosynthesis, 2-oxoisovalerate => 2-oxoisocaproate (module M00432, complete in this genome)
1) 3-Methyl-2-oxobutanoic acid + Acetyl-CoA <=> alpha-Isopropylmalate. alpha-Isopropylmalate + CoA <=> Acetyl-CoA + 3-Methyl-2-oxobutanoic acid + H2O (R01213, EC 2.3.3.13). Catalysed by 2-isopropylmalate synthase: leuA (C5746_13655), C5746_29390.
2) alpha-Isopropylmalate => (2R,3S)-3-Isopropylmalate. alpha-Isopropylmalate <=> 2-Isopropylmaleate + H2O (R03968, EC 4.2.1.33). Catalysed by 3-isopropylmalate/(R)-2-methylmalate dehydratase large subunit: leuC (C5746_29625); 3-isopropylmalate/(R)-2-methylmalate dehydratase small subunit: leuD (C5746_29630). Then: (2R,3S)-3-Isopropylmalate <=> 2-Isopropylmaleate + H2O (R04001, EC 4.2.1.33). Catalysed by 3-isopropylmalate/(R)-2-methylmalate dehydratase large subunit: leuC; 3-isopropylmalate/(R)-2-methylmalate dehydratase small subunit: leuD.
3) (2R,3S)-3-Isopropylmalate <=> 4-Methyl-2-oxopentanoate. (2R,3S)-3-Isopropylmalate + NAD+ <=> (2S)-2-Isopropyl-3-oxosuccinate + NADH + H+ (R04426, EC 1.1.1.85). Catalysed by 3-isopropylmalate dehydrogenase: C5746_29355. Then: 4-Methyl-2-oxopentanoate + CO2 <=> (2S)-2-Isopropyl-3-oxosuccinate (R01652). Non-enzymatic.

dTDP-L-Rha biosynthesis, Glc-1P => dTDP-L-Rha (module M00793, complete in this genome)
1) D-Glucose 1-phosphate <=> dTDP-glucose. dTTP + D-Glucose 1-phosphate <=> Diphosphate + dTDP-glucose (R02328, EC 2.7.7.24). Catalysed by glucose-1-phosphate thymidylyltransferase: C5746_13960.
2) dTDP-glucose <=> dTDP-4-oxo-6-deoxy-D-glucose. dTDP-glucose <=> dTDP-4-oxo-6-deoxy-D-glucose + H2O (R06513, EC 4.2.1.46). Catalysed by dTDP-glucose 4,6-dehydratase: rfbB (C5746_02655), rfbB (C5746_13955).
3) dTDP-4-oxo-6-deoxy-D-glucose <=> dTDP-4-dehydro-beta-L-rhamnose (R06514, EC 5.1.3.13). Catalysed by dTDP-4-dehydrorhamnose 3,5-epimerase: rfbC (C5746_13935).
4) dTDP-4-dehydro-beta-L-rhamnose <=> dTDP-L-rhamnose. dTDP-L-rhamnose + NADP+ <=> dTDP-4-dehydro-beta-L-rhamnose + NADPH + H+ (R02777, EC 1.1.1.133). Catalysed by dTDP-4-dehydrorhamnose reductase: rfbD (C5746_13950).

Lipoic acid biosynthesis, plants and bacteria, octanoyl-ACP => dihydrolipoyl-E2/H (module M00881, complete in this genome)
1) Octanoyl-[acp] <=> [Lipoyl-carrier protein E2]-N6-octanoyl-L-lysine. Octanoyl-[acp] + Lipoyl-carrier protein E2 <=> [Lipoyl-carrier protein E2]-N6-octanoyl-L-lysine + Acyl-carrier protein (R12427, EC 2.3.1.181). Catalysed by lipoyl(octanoyl) transferase: C5746_11990.
2) [Lipoyl-carrier protein E2]-N6-octanoyl-L-lysine <=> Enzyme N6-(dihydrolipoyl)lysine. [Lipoyl-carrier protein E2]-N6-octanoyl-L-lysine + [Fe-S] cluster scaffold protein carrying a [4Fe-4S]2+ cluster + 2 S-Adenosyl-L-methionine + 2 Reduced [2Fe-2S] ferredoxin + 8 H+ <=> Enzyme N6-(dihydrolipoyl)lysine + [Fe-S] cluster scaffold protein + 2 Hydrogen sulfide + 4 Fe2+ + 2 L-Methionine + 2 5'-Deoxyadenosine + 2 Oxidized [2Fe-2S] ferredoxin (R12423, EC 2.8.1.8). Catalysed by lipoyl synthase: lipA (C5746_11995).
3) From the substrate of step 1: Octanoyl-[acp] <=> [Glycine cleavage system H]-N6-octanoyl-L-lysine. Octanoyl-[acp] + Glycine cleavage system H <=> [Glycine cleavage system H]-N6-octanoyl-L-lysine + Acyl-carrier protein (R12428, EC 2.3.1.181). Catalysed by lipoyl(octanoyl) transferase: C5746_11990.
4) [Glycine cleavage system H]-N6-octanoyl-L-lysine <=> Dihydrolipoylprotein. [Glycine cleavage system H]-N6-octanoyl-L-lysine + [Fe-S] cluster scaffold protein carrying a [4Fe-4S]2+ cluster + 2 S-Adenosyl-L-methionine + 2 Reduced [2Fe-2S] ferredoxin + 8 H+ <=> Dihydrolipoylprotein + [Fe-S] cluster scaffold protein + 2 Hydrogen sulfide + 4 Fe2+ + 2 L-Methionine + 2 5'-Deoxyadenosine + 2 Oxidized [2Fe-2S] ferredoxin (R12424, EC 2.8.1.8). Catalysed by lipoyl synthase: lipA.

Proline metabolism (module M00972, complete in this genome)
1) L-Ornithine <=> L-Glutamate 5-semialdehyde. L-Ornithine + 2-Oxoglutarate <=> L-Glutamate 5-semialdehyde + L-Glutamate (R00667, EC 2.6.1.13). Catalysed by ornithine--oxo-acid transaminase: rocD (C5746_25465), C5746_35885.
2) L-Glutamate 5-semialdehyde <=> (S)-1-Pyrroline-5-carboxylate. L-Glutamate 5-semialdehyde <=> (S)-1-Pyrroline-5-carboxylate + H2O (R03314). Non-enzymatic.
3) (S)-1-Pyrroline-5-carboxylate <=> L-Proline. L-Proline + NAD+ <=> (S)-1-Pyrroline-5-carboxylate + NADH + H+ (R01248, EC 1.5.1.2). Catalysed by pyrroline-5-carboxylate reductase: proC (C5746_18615). Alternatively: L-Proline + NADP+ <=> (S)-1-Pyrroline-5-carboxylate + NADPH + H+ (R01251, EC 1.5.1.2). Catalysed by pyrroline-5-carboxylate reductase: proC.
4) L-Proline <=> (S)-1-Pyrroline-5-carboxylate. L-Proline + Quinone <=> (S)-1-Pyrroline-5-carboxylate + Hydroquinone (R01253, EC 1.5.5.2). Catalysed by proline dehydrogenase: C5746_29310.

Serine biosynthesis, glycerate-3P => serine (module M00020, complete in this genome)
1) 3-Phospho-D-glycerate <=> 3-Phosphonooxypyruvate. 3-Phospho-D-glycerate + NAD+ <=> 3-Phosphonooxypyruvate + NADH + H+ (R01513, EC 1.1.1.95). Catalysed by D-3-phosphoglycerate dehydrogenase / 2-oxoglutarate reductase: C5746_04680, C5746_14230, C5746_29295.
2) 3-Phosphonooxypyruvate <=> O-Phospho-L-serine. O-Phospho-L-serine + 2-Oxoglutarate <=> 3-Phosphonooxypyruvate + L-Glutamate (R04173, EC 2.6.1.52). Catalysed by phosphoserine aminotransferase: serC (C5746_23475).
3) O-Phospho-L-serine <=> L-Serine. O-Phospho-L-serine + H2O <=> L-Serine + Orthophosphate (R00582, EC 3.1.3.3). Catalysed by phosphoserine phosphatase: serB (C5746_09855).

C10-C20 isoprenoid biosynthesis, bacteria (module M00364, complete in this genome)
1) Dimethylallyl diphosphate + Isopentenyl diphosphate <=> Geranyl diphosphate. Dimethylallyl diphosphate + Isopentenyl diphosphate <=> Diphosphate + Geranyl diphosphate (R01658, EC 2.5.1.1). Catalysed by geranylgeranyl diphosphate synthase, type I: C5746_27815, C5746_35855, C5746_37235, C5746_38865.
2) Geranyl diphosphate + Isopentenyl diphosphate <=> trans,trans-Farnesyl diphosphate. Geranyl diphosphate + Isopentenyl diphosphate <=> Diphosphate + trans,trans-Farnesyl diphosphate (R02003, EC 2.5.1.10). Catalysed by geranylgeranyl diphosphate synthase, type I: C5746_27815, C5746_35855, C5746_37235, C5746_38865.
3) trans,trans-Farnesyl diphosphate + Isopentenyl diphosphate <=> Geranylgeranyl diphosphate. trans,trans-Farnesyl diphosphate + Isopentenyl diphosphate <=> Diphosphate + Geranylgeranyl diphosphate (R02061, EC 2.5.1.29). Catalysed by geranylgeranyl diphosphate synthase, type I: C5746_27815, C5746_35855, C5746_37235, C5746_38865.

Proline biosynthesis, glutamate => proline (module M00015, complete in this genome)
1) L-Glutamate <=> L-Glutamyl 5-phosphate. ATP + L-Glutamate <=> ADP + L-Glutamyl 5-phosphate (R00239, EC 2.7.2.11). Catalysed by glutamate 5-kinase: C5746_13930.
2) L-Glutamyl 5-phosphate <=> L-Glutamate 5-semialdehyde. L-Glutamate 5-semialdehyde + Orthophosphate + NADP+ <=> L-Glutamyl 5-phosphate + NADPH + H+ (R03313, EC 1.2.1.41). Catalysed by glutamate-5-semialdehyde dehydrogenase: C5746_13920.
3) L-Glutamate 5-semialdehyde <=> (S)-1-Pyrroline-5-carboxylate. L-Glutamate 5-semialdehyde <=> (S)-1-Pyrroline-5-carboxylate + H2O (R03314). Non-enzymatic.
4) (S)-1-Pyrroline-5-carboxylate <=> L-Proline. Reaction R01251 (proC), as in step 3 of module M00972.

Propanoyl-CoA metabolism, propanoyl-CoA => succinyl-CoA (module M00741, complete in this genome)
1) Propanoyl-CoA <=> (S)-Methylmalonyl-CoA. ATP + Propanoyl-CoA + HCO3- <=> ADP + Orthophosphate + (S)-Methylmalonyl-CoA (R01859, EC 6.4.1.3). Catalysed by acetyl-CoA/propionyl-CoA/long-chain acyl-CoA carboxylase, biotin carboxylase, biotin carboxyl carrier protein: C5746_25925; propionyl-CoA/long-chain acyl-CoA carboxylase carboxyl transferase subunit: C5746_25945; acyl-CoA carboxylase epsilon subunit: C5746_25940.
2) (S)-Methylmalonyl-CoA <=> (R)-Methylmalonyl-CoA. (R)-Methylmalonyl-CoA <=> (S)-Methylmalonyl-CoA (R02765, EC 5.1.99.1). Catalysed by methylmalonyl-CoA/ethylmalonyl-CoA epimerase: mce (C5746_28560).
3) (R)-Methylmalonyl-CoA <=> Succinyl-CoA (R00833, EC 5.4.99.2). Catalysed by methylmalonyl-CoA mutase: mutA (C5746_03370), C5746_03375; methylmalonyl-CoA mutase, N-terminal domain: C5746_25630.

Phosphatidylethanolamine (PE) biosynthesis, PA => PS => PE (module M00093, complete in this genome)
1) Phosphatidate <=> CDP-diacylglycerol. CTP + Phosphatidate <=> Diphosphate + CDP-diacylglycerol (R01799, EC 2.7.7.41). Catalysed by phosphatidate cytidylyltransferase: C5746_29335, C5746_29990.
2) CDP-diacylglycerol <=> Phosphatidylserine. CDP-diacylglycerol + L-Serine <=> CMP + Phosphatidylserine (R01800, EC 2.7.8.8). Catalysed by CDP-diacylglycerol---serine O-phosphatidyltransferase: pssA (C5746_34310).
3) Phosphatidylserine <=> Phosphatidylethanolamine. Phosphatidylserine <=> Phosphatidylethanolamine + CO2 (R02055, EC 4.1.1.65). Catalysed by phosphatidylserine decarboxylase: C5746_34315.

GDP-Man biosynthesis, Fru-6P => GDP-Man (module M01000, complete in this genome)
1) D-Fructose 6-phosphate <=> D-Mannose 6-phosphate. D-Mannose 6-phosphate <=> D-Fructose 6-phosphate (R00772, EC 5.3.1.8). Catalysed by mannose-6-phosphate isomerase: manA (C5746_16490).
2) D-Mannose 6-phosphate <=> D-Mannose 1-phosphate (R01818, EC 5.4.2.8). Catalysed by phosphomannomutase: C5746_16505, C5746_25895; mannose-1-phosphate guanylyltransferase / phosphomannomutase: C5746_07325.
3) D-Mannose 1-phosphate <=> GDP-mannose. GTP + D-Mannose 1-phosphate <=> Diphosphate + GDP-mannose (R00885, EC 2.7.7.13). Catalysed by mannose-1-phosphate guanylyltransferase: C5746_16565; mannose-1-phosphate guanylyltransferase / phosphomannomutase: C5746_07325.

GABA biosynthesis, eukaryotes, putrescine => GABA (module M00135, complete in this genome)
1) Putrescine <=> N-Acetylputrescine. Reaction R01156.
2) N-Acetylputrescine <=> N4-Acetylaminobutanal. N-Acetylputrescine + H2O + Oxygen <=> N4-Acetylaminobutanal + Ammonia + Hydrogen peroxide (R04025, EC 1.4.3.4). Catalysed by monoamine oxidase: C5746_13340.
3) N4-Acetylaminobutanal <=> 4-Acetamidobutanoate. N4-Acetylaminobutanal + NAD+ + H2O <=> 4-Acetamidobutanoate + NADH + H+ (R05050, EC 1.2.1.3). Catalysed by aldehyde dehydrogenase (NAD+): C5746_07770, C5746_09165, C5746_12870, C5746_18990, C5746_25845.
4) 4-Acetamidobutanoate <=> 4-Aminobutanoate. Reaction R01987.

Phosphate acetyltransferase-acetate kinase pathway, acetyl-CoA => acetate (module M00579, complete in this genome)
1) Acetyl-CoA <=> Acetyl phosphate. Acetyl-CoA + Orthophosphate <=> CoA + Acetyl phosphate (R00230, EC 2.3.1.8). Catalysed by phosphate acetyltransferase: C5746_28700.
2) Acetyl phosphate <=> Acetate. ATP + Acetate <=> ADP + Acetyl phosphate (R00315, EC 2.7.2.1). Catalysed by acetate kinase: C5746_28695.

GDP-L-Fuc biosynthesis, GDP-Man => GDP-L-Fuc (module M01016, complete in this genome)
1) GDP-mannose <=> GDP-4-dehydro-6-deoxy-D-mannose. GDP-mannose <=> GDP-4-dehydro-6-deoxy-D-mannose + H2O (R00888, EC 4.2.1.47). Catalysed by GDPmannose 4,6-dehydratase: gmd (C5746_03855).
2) GDP-4-dehydro-6-deoxy-D-mannose <=> GDP-L-fucose. GDP-L-fucose + NADP+ <=> GDP-4-dehydro-6-deoxy-D-mannose + NADPH + H+ (R05692, EC 1.1.1.271). Catalysed by GDP-L-fucose synthase: C5746_03850.

Cobalamin biosynthesis, anaerobic, uroporphyrinogen III => sirohydrochlorin => cobyrinate a,c-diamide (module M00924, partly present)
1) Uroporphyrinogen III <=> Precorrin 2. Reaction R03194 (cobA, C5746_18505), as in step 6 of module M00846.
2) Precorrin 2 <=> Sirohydrochlorin. Reaction R03947 (cobA), as in step 7 of module M00846.
3) Sirohydrochlorin <=> Cobalt-sirohydrochlorin. Sirohydrochlorin + Cobalt ion <=> Cobalt-sirohydrochlorin + 2 H+ (R05807, EC 4.99.1.3). Catalysed by sirohydrochlorin cobaltochelatase: C5746_10190.
4) Cobalt-sirohydrochlorin <=> Cobalt-factor III. Cobalt-sirohydrochlorin + S-Adenosyl-L-methionine <=> Cobalt-factor III + S-Adenosyl-L-homocysteine (R05808, EC 2.1.1.151). Catalysed by precorrin-2/cobalt-factor-2 C20-methyltransferase: cobI (C5746_10160).
5) Cobalt-factor III <=> Cobalt-precorrin 4. S-Adenosyl-L-methionine + Cobalt-factor III + Reduced acceptor <=> S-Adenosyl-L-homocysteine + Cobalt-precorrin 4 + Acceptor (R11580, EC 2.1.1.272). Catalysed by cobalt-precorrin 5A hydrolase / cobalt-factor III methyltransferase / precorrin-3B C17-methyltransferase: cobJ (C5746_10180).
6) Cobalt-precorrin 4 <=> Cobalt-precorrin 5A. Cobalt-precorrin 4 + S-Adenosyl-L-methionine <=> Cobalt-precorrin 5A + S-Adenosyl-L-homocysteine (R05810, EC 2.1.1.271). Catalysed by precorrin-4/cobalt-precorrin-4 C11-methyltransferase: cobM (C5746_10170).
7) Cobalt-precorrin 5A <=> Cobalt-precorrin 5B. Cobalt-precorrin 5A + H2O <=> Cobalt-precorrin 5B + Acetaldehyde (R07772, EC 3.7.1.12). Catalysed by cobalt-precorrin 5A hydrolase / cobalt-factor III methyltransferase / precorrin-3B C17-methyltransferase: cobJ.
8) Cobalt-precorrin 5B <=> Cobalt-precorrin 6. Reaction R07773.
9) Cobalt-precorrin 6 <=> Cobalt-dihydro-precorrin 6. Cobalt-precorrin 6 + NADH + H+ <=> Cobalt-dihydro-precorrin 6 + NAD+ (R05812, EC 1.3.1.106). Catalysed by precorrin-6A/cobalt-precorrin-6A reductase: C5746_36295.
10) Cobalt-dihydro-precorrin 6 <=> Cobalt-precorrin 7. Cobalt-dihydro-precorrin 6 + S-Adenosyl-L-methionine <=> Cobalt-precorrin 7 + S-Adenosyl-L-homocysteine + CO2 (R07774, EC 2.1.1.196). Catalysed by precorrin-6B C5,15-methyltransferase / cobalt-precorrin-6B C5,C15-methyltransferase: cbiE (C5746_08245), C5746_10175.
11) Cobalt-precorrin 7 <=> Cobalt-precorrin 8. Cobalt-precorrin 7 + S-Adenosyl-L-methionine <=> Cobalt-precorrin 8 + S-Adenosyl-L-homocysteine (R07775, EC 2.1.1.289). Catalysed by precorrin-6B C5,15-methyltransferase / cobalt-precorrin-6B C5,C15-methyltransferase: cbiE, C5746_10175.
12) Cobalt-precorrin 8 <=> Cobyrinate (R05814, EC 5.4.99.60). Catalysed by precorrin-8X/cobalt-precorrin-8 methylmutase: C5746_10185.
13) Cobyrinate <=> Cob(II)yrinate a,c diamide. Cobyrinate + 2 L-Glutamine + 2 ATP + 2 H2O <=> Cob(II)yrinate a,c diamide + 2 L-Glutamate + 2 ADP + 2 Orthophosphate (R05815, EC 6.3.5.11). Catalysed by cobyrinic acid a,c-diamide synthase: C5746_10155.
